Metabolic pathways - Flagellimonas sp. HMM57 (part 2 of 6)
KEGG pathway flg01100
Organism: Flagellimonas sp. HMM57 (Prokaryotes > Bacteria > Bacteroidota > Flagellimonas)
Genes are placed on KEGG's reference pathway by orthology. The organism may not use every step.

## Gluconeogenesis, oxaloacetate => fructose-6P (module M00003, complete in this genome)
6) D-Glyceraldehyde 3-phosphate <=> Glycerone phosphate. Reaction R01015 (tpiA), as in step 5 of module M00001.
7) Glycerone phosphate + D-Glyceraldehyde 3-phosphate <=> D-Fructose 1,6-bisphosphate. Reaction R01068 (fbaA), as in step 4 of module M00001.
8) D-Fructose 1,6-bisphosphate <=> D-Fructose 6-phosphate. D-Fructose 1,6-bisphosphate + H2O <=> D-Fructose 6-phosphate + Orthophosphate (R00762, EC 3.1.3.11). Catalysed by fructose-1,6-bisphosphatase I: fbp (LV716_05700).

## Tryptophan biosynthesis, chorismate => tryptophan (module M00023, complete in this genome)
1) Chorismate <=> Anthranilate. Chorismate + Ammonia <=> Anthranilate + Pyruvate + H2O (R00985, EC 4.1.3.27). Catalysed by anthranilate synthase component I: LV716_02230; anthranilate synthase component II: LV716_02235. Alternatively: Chorismate + L-Glutamine <=> Anthranilate + Pyruvate + L-Glutamate (R00986, EC 4.1.3.27). Catalysed by anthranilate synthase component I: LV716_02230; anthranilate synthase component II: LV716_02235.
2) Anthranilate <=> N-(5-Phospho-D-ribosyl)anthranilate. N-(5-Phospho-D-ribosyl)anthranilate + Diphosphate <=> Anthranilate + 5-Phospho-alpha-D-ribose 1-diphosphate (R01073, EC 2.4.2.18). Catalysed by anthranilate phosphoribosyltransferase: trpD (LV716_02240).
3) N-(5-Phospho-D-ribosyl)anthranilate <=> 1-(2-Carboxyphenylamino)-1-deoxy-D-ribulose 5-phosphate (R03509, EC 5.3.1.24). Catalysed by phosphoribosylanthranilate isomerase: LV716_02250.
4) 1-(2-Carboxyphenylamino)-1-deoxy-D-ribulose 5-phosphate <=> Indoleglycerol phosphate. 1-(2-Carboxyphenylamino)-1-deoxy-D-ribulose 5-phosphate <=> Indoleglycerol phosphate + CO2 + H2O (R03508, EC 4.1.1.48). Catalysed by indole-3-glycerol phosphate synthase: trpC (LV716_02245).
5) Indoleglycerol phosphate <=> L-Tryptophan. L-Serine + Indoleglycerol phosphate <=> L-Tryptophan + D-Glyceraldehyde 3-phosphate + H2O (R02722, EC 4.2.1.20). Catalysed by tryptophan synthase alpha chain: trpA (LV716_02260); tryptophan synthase beta chain: trpB (LV716_02255).

## Glyoxylate cycle (module M00012, complete in this genome)
1) Acetyl-CoA + Oxaloacetate <=> Citrate. Reaction R00351 (LV716_11955), as in step 1 of module M00009.
2) Citrate <=> cis-Aconitate. Reaction R01325 (LV716_01760), as in step 2 of module M00009.
3) cis-Aconitate <=> Isocitrate. Reaction R01900 (LV716_01760), as in step 2 of module M00009.
4) Isocitrate <=> Glyoxylate. Isocitrate <=> Succinate + Glyoxylate (R00479, EC 4.1.3.1). Catalysed by isocitrate/methylisocitrate lyase: aceA (LV716_12160).
5) Acetyl-CoA + Glyoxylate <=> (S)-Malate. (S)-Malate + CoA <=> Acetyl-CoA + H2O + Glyoxylate (R00472, EC 2.3.3.9). Catalysed by malate synthase: aceB (LV716_12155).
6) (S)-Malate <=> Oxaloacetate. Reaction R00342 (mdh), as in step 10 of module M00009.

## Threonine biosynthesis, aspartate => homoserine => threonine (module M00018, complete in this genome)
1) L-Aspartate <=> 4-Phospho-L-aspartate. Reaction R00480 (LV716_05690, thrA), as in step 1 of module M00527.
2) 4-Phospho-L-aspartate <=> L-Aspartate 4-semialdehyde. Reaction R02291 (LV716_08140), as in step 2 of module M00527.
3) L-Aspartate 4-semialdehyde <=> L-Homoserine. L-Homoserine + NAD+ <=> L-Aspartate 4-semialdehyde + NADH + H+ (R01773, EC 1.1.1.3). Catalysed by bifunctional aspartokinase / homoserine dehydrogenase 1: thrA. Alternatively: L-Homoserine + NADP+ <=> L-Aspartate 4-semialdehyde + NADPH + H+ (R01775, EC 1.1.1.3). Catalysed by bifunctional aspartokinase / homoserine dehydrogenase 1: thrA.
4) L-Homoserine <=> O-Phospho-L-homoserine. ATP + L-Homoserine <=> ADP + O-Phospho-L-homoserine (R01771, EC 2.7.1.39). Catalysed by homoserine kinase: LV716_00345.
5) O-Phospho-L-homoserine <=> L-Threonine. O-Phospho-L-homoserine + H2O <=> L-Threonine + Orthophosphate (R01466, EC 4.2.3.1). Catalysed by threonine synthase: thrC (LV716_00350).

## Lycopene biosynthesis, geranylgeranyl-PP => lycopene (module M00097, complete in this genome)
1) Geranylgeranyl diphosphate <=> Prephytoene diphosphate. 2 Geranylgeranyl diphosphate <=> Diphosphate + Prephytoene diphosphate (R02065, EC 2.5.1.32). Catalysed by 15-cis-phytoene synthase: LV716_01725.
2) Prephytoene diphosphate <=> 15-cis-Phytoene. Prephytoene diphosphate <=> Diphosphate + 15-cis-Phytoene (R04218, EC 2.5.1.32). Catalysed by 15-cis-phytoene synthase: LV716_01725.
3) 15-cis-Phytoene <=> 15,9'-dicis-Phytofluene. Reaction R09653. No gene is listed for this step.
4) 15,9'-dicis-Phytofluene <=> 9,15,9'-tricis-zeta-Carotene. Reaction R09654. No gene is listed for this step.
5) 9,15,9'-tricis-zeta-Carotene <=> 9,9'-dicis-zeta-Carotene. Reaction R09655. No gene is listed for this step.
6) 9,9'-dicis-zeta-Carotene <=> 7,9,9'-tricis-Neurosporene. Reaction R09656. No gene is listed for this step.
7) 7,9,9'-tricis-Neurosporene <=> 7,9,7',9'-tetracis-Lycopene. Reaction R09658. No gene is listed for this step.
8) 7,9,7',9'-tetracis-Lycopene <=> Lycopene. Reaction R07512. No gene is listed for this step.
9) From the product of step 2: 15-cis-Phytoene <=> all-trans-Phytofluene. 15-cis-Phytoene + Acceptor <=> all-trans-Phytofluene + Reduced acceptor (R09692, EC 1.3.99.28, 1.3.99.29, 1.3.99.31). Catalysed by phytoene desaturase: crtI (LV716_01720).
10) all-trans-Phytofluene <=> all-trans-zeta-Carotene. all-trans-Phytofluene + Acceptor <=> all-trans-zeta-Carotene + Reduced acceptor (R04787, EC 1.3.99.28, 1.3.99.29, 1.3.99.31). Catalysed by phytoene desaturase: crtI.
11) all-trans-zeta-Carotene <=> all-trans-Neurosporene. all-trans-zeta-Carotene + Reduced acceptor + Oxygen <=> all-trans-Neurosporene + 2 H2O + Acceptor (R04798, EC 1.3.99.26, 1.3.99.28, 1.3.99.31). Catalysed by phytoene desaturase: crtI.
12) all-trans-Neurosporene <=> Lycopene. all-trans-Neurosporene + Reduced acceptor + Oxygen <=> Lycopene + Acceptor + 2 H2O (R04800, EC 1.3.99.26, 1.3.99.31). Catalysed by phytoene desaturase: crtI.

## Guanine ribonucleotide biosynthesis, IMP => GDP,GTP (module M00050, complete in this genome)
1) IMP <=> Xanthosine 5'-phosphate. IMP + NAD+ + H2O <=> Xanthosine 5'-phosphate + NADH + H+ (R01130, EC 1.1.1.205). Catalysed by IMP dehydrogenase: guaB (LV716_12900).
2) Xanthosine 5'-phosphate <=> GMP. ATP + Xanthosine 5'-phosphate + Ammonia <=> AMP + Diphosphate + GMP (R01230, EC 6.3.5.2). Catalysed by GMP synthase (glutamine-hydrolysing): guaA (LV716_00910). Alternatively: ATP + Xanthosine 5'-phosphate + L-Glutamine + H2O <=> AMP + Diphosphate + GMP + L-Glutamate (R01231, EC 6.3.5.2). Catalysed by GMP synthase (glutamine-hydrolysing): guaA.
3) GMP <=> GDP. ATP + GMP <=> ADP + GDP (R00332, EC 2.7.4.8). Catalysed by guanylate kinase: gmk (LV716_06555).
4) GDP <=> GTP. ATP + GDP <=> ADP + GTP (R00330, EC 2.7.4.6). Catalysed by nucleoside-diphosphate kinase: LV716_13535.

## NAD biosynthesis, aspartate => quinolinate => NAD (module M00115, complete in this genome)
1) L-Aspartate <=> Iminoaspartate. L-Aspartate + Oxygen <=> Iminoaspartate + Hydrogen peroxide (R00481, EC 1.4.3.16). Catalysed by L-aspartate oxidase: nadB (LV716_16370).
2) Iminoaspartate <=> Quinolinate. Quinolinate + 2 H2O + Orthophosphate <=> Iminoaspartate + Glycerone phosphate (R04292, EC 2.5.1.72). Catalysed by quinolinate synthase: nadA (LV716_16365).
3) Quinolinate <=> Nicotinate D-ribonucleotide. Nicotinate D-ribonucleotide + Diphosphate + CO2 <=> Quinolinate + 5-Phospho-alpha-D-ribose 1-diphosphate (R03348, EC 2.4.2.19). Catalysed by nicotinate-nucleotide pyrophosphorylase (carboxylating): nadC (LV716_14955).
4) Nicotinate D-ribonucleotide <=> Deamino-NAD+. ATP + Nicotinate D-ribonucleotide <=> Diphosphate + Deamino-NAD+ (R03005, EC 2.7.7.18). Catalysed by nicotinate-nucleotide adenylyltransferase: LV716_06550.
5) Deamino-NAD+ <=> NAD+. ATP + Deamino-NAD+ + Ammonia <=> AMP + Diphosphate + NAD+ (R00189, EC 6.3.1.5). Catalysed by NAD+ synthase: nadE (LV716_03290).

## Coenzyme A biosynthesis, pantothenate => CoA (module M00120, complete in this genome)
1) Pantothenate <=> D-4'-Phosphopantothenate. ATP + Pantothenate <=> ADP + D-4'-Phosphopantothenate (R03018, EC 2.7.1.33). Catalysed by type III pantothenate kinase: LV716_10445.
2) D-4'-Phosphopantothenate <=> (R)-4'-Phosphopantothenoyl-L-cysteine. CTP + D-4'-Phosphopantothenate + L-Cysteine <=> CMP + Diphosphate + (R)-4'-Phosphopantothenoyl-L-cysteine (R04231, EC 6.3.2.5). Catalysed by phosphopantothenoylcysteine decarboxylase / phosphopantothenate---cysteine ligase: coaBC (LV716_15215).
3) (R)-4'-Phosphopantothenoyl-L-cysteine <=> Pantetheine 4'-phosphate. (R)-4'-Phosphopantothenoyl-L-cysteine <=> Pantetheine 4'-phosphate + CO2 (R03269, EC 4.1.1.36). Catalysed by phosphopantothenoylcysteine decarboxylase / phosphopantothenate---cysteine ligase: coaBC.
4) Pantetheine 4'-phosphate <=> Dephospho-CoA. ATP + Pantetheine 4'-phosphate <=> Diphosphate + Dephospho-CoA (R03035, EC 2.7.7.3). Catalysed by pantetheine-phosphate adenylyltransferase: coaD (LV716_02305).
5) Dephospho-CoA <=> CoA. ATP + Dephospho-CoA <=> ADP + CoA (R00130, EC 2.7.1.24). Catalysed by dephospho-CoA kinase: coaE (LV716_15245).

## Biotin biosynthesis, pimeloyl-ACP/CoA => biotin (module M00123, complete in this genome)
1) Pimeloyl-[acyl-carrier protein] <=> 8-Amino-7-oxononanoate. Pimeloyl-[acyl-carrier protein] + L-Alanine <=> 8-Amino-7-oxononanoate + Acyl-carrier protein + CO2 (R10124, EC 2.3.1.47). Catalysed by 8-amino-7-oxononanoate synthase: LV716_09390, LV716_14245.
2) New starting compound: Pimeloyl-CoA <=> 8-Amino-7-oxononanoate. Pimeloyl-CoA + L-Alanine <=> 8-Amino-7-oxononanoate + CoA + CO2 (R03210, EC 2.3.1.47). Catalysed by 8-amino-7-oxononanoate synthase: LV716_09390, LV716_14245.
3) 8-Amino-7-oxononanoate <=> 7,8-Diaminononanoate. S-Adenosyl-L-methionine + 8-Amino-7-oxononanoate <=> S-Adenosyl-4-methylthio-2-oxobutanoate + 7,8-Diaminononanoate (R03231, EC 2.6.1.62). Catalysed by adenosylmethionine---8-amino-7-oxononanoate aminotransferase: bioA (LV716_09410).
4) 7,8-Diaminononanoate <=> Dethiobiotin. ATP + 7,8-Diaminononanoate + CO2 <=> ADP + Orthophosphate + Dethiobiotin (R03182, EC 6.3.3.3). Catalysed by dethiobiotin synthetase: bioD (LV716_09400).
5) Dethiobiotin <=> Biotin. Dethiobiotin + Sulfur donor + 2 S-Adenosyl-L-methionine + 2 e- + 2 H+ <=> Biotin + 2 L-Methionine + 2 5'-Deoxyadenosine (R01078, EC 2.8.1.6). Catalysed by biotin synthase: bioB (LV716_09430).

## Galacturonate degradation, bacteria, galacturonate => pyruvate + glyceraldehyde-3P (module M00631, complete in this genome)
1) D-Galacturonate <=> D-Tagaturonate (R01983, EC 5.3.1.12). Catalysed by glucuronate isomerase: uxaC (LV716_01590).
2) D-Tagaturonate <=> D-Altronate. D-Altronate + NAD+ <=> D-Tagaturonate + NADH + H+ (R02555, EC 1.1.1.58). Catalysed by tagaturonate reductase: LV716_01585, LV716_14065.
3) D-Altronate <=> 2-Dehydro-3-deoxy-D-gluconate. D-Altronate <=> 2-Dehydro-3-deoxy-D-gluconate + H2O (R01540, EC 4.2.1.7). Catalysed by altronate hydrolase: LV716_01645, LV716_14070.
4) 2-Dehydro-3-deoxy-D-gluconate <=> 2-Dehydro-3-deoxy-6-phospho-D-gluconate. ATP + 2-Dehydro-3-deoxy-D-gluconate <=> ADP + 2-Dehydro-3-deoxy-6-phospho-D-gluconate (R01541, EC 2.7.1.45). Catalysed by 2-dehydro-3-deoxygluconokinase: LV716_01360, LV716_01650, LV716_03030.
5) 2-Dehydro-3-deoxy-6-phospho-D-gluconate <=> Pyruvate + D-Glyceraldehyde 3-phosphate. 2-Dehydro-3-deoxy-6-phospho-D-gluconate <=> D-Glyceraldehyde 3-phosphate + Pyruvate (R05605, EC 4.1.2.14). Catalysed by 2-dehydro-3-deoxyphosphogluconate aldolase / (4S)-4-hydroxy-2-oxoglutarate aldolase: LV716_01655, LV716_03025.

## Methionine degradation (module M00035, complete in this genome)
1) L-Methionine <=> S-Adenosyl-L-methionine. Orthophosphate + Diphosphate + S-Adenosyl-L-methionine <=> ATP + L-Methionine + H2O (R00177, EC 2.5.1.6). Catalysed by S-adenosylmethionine synthetase: metK (LV716_03525).
2) S-Adenosyl-L-methionine <=> S-Adenosyl-L-homocysteine. S-Adenosyl-L-methionine + DNA cytosine <=> S-Adenosyl-L-homocysteine + 5-Methylcytosine in DNA (R04858, EC 2.1.1.37). Catalysed by DNA (cytosine-5)-methyltransferase 1: dcm (LV716_07715), dcm (LV716_13025), LV716_14510.
3) S-Adenosyl-L-homocysteine <=> L-Homocysteine. S-Adenosyl-L-homocysteine + H2O <=> Adenosine + L-Homocysteine (R00192, EC 3.13.2.1). Catalysed by adenosylhomocysteinase: ahcY (LV716_09610).
4) L-Serine + L-Homocysteine <=> L-Cystathionine. L-Serine + L-Homocysteine <=> L-Cystathionine + H2O (R01290, EC 4.2.1.22). Catalysed by cystathionine beta-synthase: LV716_12135, LV716_17290.

## Adenine ribonucleotide biosynthesis, IMP => ADP,ATP (module M00049, complete in this genome)
1) IMP <=> N6-(1,2-Dicarboxyethyl)-AMP. GTP + IMP + L-Aspartate <=> GDP + Orthophosphate + N6-(1,2-Dicarboxyethyl)-AMP (R01135, EC 6.3.4.4). Catalysed by adenylosuccinate synthase: LV716_13470.
2) N6-(1,2-Dicarboxyethyl)-AMP <=> AMP. N6-(1,2-Dicarboxyethyl)-AMP <=> Fumarate + AMP (R01083, EC 4.3.2.2). Catalysed by adenylosuccinate lyase: purB.
3) AMP <=> ADP. ATP + AMP <=> 2 ADP (R00127, EC 2.7.4.3). Catalysed by adenylate kinase: LV716_11615.
4) ADP <=> ATP. ATP + NDP <=> ADP + Nucleoside triphosphate (R00331, EC 2.7.4.6). Catalysed by nucleoside-diphosphate kinase: LV716_13535.

## CMP-KDO biosynthesis, ribulose-5P => CMP-KDO (module M00063, complete in this genome)
1) D-Ribulose 5-phosphate <=> D-Arabinose 5-phosphate. D-Arabinose 5-phosphate <=> D-Ribulose 5-phosphate (R01530, EC 5.3.1.13). Catalysed by arabinose-5-phosphate isomerase: LV716_13345.
2) D-Arabinose 5-phosphate <=> 3-Deoxy-D-manno-octulosonate 8-phosphate. 3-Deoxy-D-manno-octulosonate 8-phosphate + Orthophosphate <=> Phosphoenolpyruvate + D-Arabinose 5-phosphate + H2O (R03254, EC 2.5.1.55). Catalysed by 2-dehydro-3-deoxyphosphooctonate aldolase (KDO 8-P synthase): kdsA (LV716_12215).
3) 3-Deoxy-D-manno-octulosonate 8-phosphate <=> 3-Deoxy-D-manno-octulosonate. 3-Deoxy-D-manno-octulosonate 8-phosphate + H2O <=> 3-Deoxy-D-manno-octulosonate + Orthophosphate (R03350, EC 3.1.3.45). Catalysed by 3-deoxy-D-manno-octulosonate 8-phosphate phosphatase (KDO 8-P phosphatase): LV716_17605.
4) 3-Deoxy-D-manno-octulosonate <=> CMP-3-deoxy-D-manno-octulosonate. CTP + 3-Deoxy-D-manno-octulosonate <=> Diphosphate + CMP-3-deoxy-D-manno-octulosonate (R03351, EC 2.7.7.38). Catalysed by 3-deoxy-manno-octulosonate cytidylyltransferase (CMP-KDO synthetase): kdsB (LV716_00505).

## Histidine degradation, histidine => N-formiminoglutamate => glutamate (module M00045, complete in this genome)
1) L-Histidine <=> Urocanate. L-Histidine <=> Urocanate + Ammonia (R01168, EC 4.3.1.3). Catalysed by histidine ammonia-lyase: hutH (LV716_04885).
2) Urocanate <=> 4-Imidazolone-5-propanoate. 4-Imidazolone-5-propanoate <=> Urocanate + H2O (R02914, EC 4.2.1.49). Catalysed by urocanate hydratase: LV716_04895.
3) 4-Imidazolone-5-propanoate <=> N-Formimino-L-glutamate. 4-Imidazolone-5-propanoate + H2O <=> N-Formimino-L-glutamate (R02288, EC 3.5.2.7). Catalysed by imidazolonepropionase: hutI (LV716_04890).
4) N-Formimino-L-glutamate <=> N-Formyl-L-glutamate. Reaction R02286. No gene is listed for this step.
5) N-Formyl-L-glutamate <=> L-Glutamate. Reaction R00525. No gene is listed for this step.
* Alternative to steps 4-5: N-Formimino-L-glutamate <=> L-Glutamate. N-Formimino-L-glutamate + H2O <=> L-Glutamate + Formamide (R02285, EC 3.5.3.8). Catalysed by formiminoglutamase: hutG (LV716_04900).

## Isoleucine biosynthesis, pyruvate => 2-oxobutanoate (module M00535, complete in this genome)
1) Pyruvate <=> (R)-2-Methylmalate. Acetyl-CoA + Pyruvate + H2O <=> (R)-2-Methylmalate + CoA (R07399, EC 2.3.3.21). Catalysed by (R)-citramalate synthase: LV716_15765.
2) (R)-2-Methylmalate <=> 2-Methylmaleate. (R)-2-Methylmalate <=> 2-Methylmaleate + H2O (R03896, EC 4.2.1.35). Catalysed by 3-isopropylmalate/(R)-2-methylmalate dehydratase large subunit: leuC (LV716_15775); 3-isopropylmalate/(R)-2-methylmalate dehydratase small subunit: leuD (LV716_15770).
3) 2-Methylmaleate <=> D-erythro-3-Methylmalate. 2-Methylmaleate + H2O <=> D-erythro-3-Methylmalate (R03898, EC 4.2.1.35). Catalysed by 3-isopropylmalate/(R)-2-methylmalate dehydratase large subunit: leuC; 3-isopropylmalate/(R)-2-methylmalate dehydratase small subunit: leuD.
4) D-erythro-3-Methylmalate <=> 2-Oxobutanoate. 2-Oxobutanoate + CO2 + NADH + H+ <=> D-erythro-3-Methylmalate + NAD+ (R00994, EC 1.1.1.85). Catalysed by 3-isopropylmalate dehydrogenase: leuB (LV716_15440), leuB (LV716_15760).

## Glycine cleavage system (module M00621, complete in this genome)
1) Glycine + Lipoylprotein <=> [Protein]-S8-aminomethyldihydrolipoyllysine + CO2 (R03425, EC 1.4.4.2). Catalysed by glycine cleavage system P protein (glycine dehydrogenase): gcvP (LV716_11565).
2) [Protein]-S8-aminomethyldihydrolipoyllysine + Tetrahydrofolate <=> Dihydrolipoylprotein + 5,10-Methylenetetrahydrofolate + Ammonia (R04125, EC 2.1.2.10). Catalysed by glycine cleavage system T protein (aminomethyltransferase): gcvT (LV716_00365).
3) Dihydrolipoylprotein <=> Lipoylprotein. Dihydrolipoylprotein + NAD+ <=> Lipoylprotein + NADH + H+ (R03815, EC 1.8.1.4). Catalysed by dihydrolipoyl dehydrogenase: lpdA.
4) From the substrate of step 2: Glycine + Tetrahydrofolate <=> Ammonia + 5,10-Methylenetetrahydrofolate. Glycine + Tetrahydrofolate + NAD+ <=> 5,10-Methylenetetrahydrofolate + Ammonia + CO2 + NADH + H+ (R01221, EC 1.4.1.27). Catalysed by glycine cleavage system P protein (glycine dehydrogenase): gcvP; dihydrolipoyl dehydrogenase: lpdA; glycine cleavage system T protein (aminomethyltransferase): gcvT; glycine cleavage system H protein: gcvH (LV716_04040).

## Galactose degradation, Leloir pathway, galactose => alpha-D-glucose-1P (module M00632, complete in this genome)
1) D-Galactose <=> alpha-D-Galactose (R10619, EC 5.1.3.3). Catalysed by aldose 1-epimerase: LV716_18250.
2) alpha-D-Galactose <=> alpha-D-Galactose 1-phosphate. ATP + alpha-D-Galactose <=> ADP + alpha-D-Galactose 1-phosphate (R01092, EC 2.7.1.6). Catalysed by galactokinase: LV716_02385, galK (LV716_05345), LV716_13915.
3) alpha-D-Galactose 1-phosphate + UDP-glucose <=> UDP-alpha-D-galactose + D-Glucose 1-phosphate. UDP-glucose + alpha-D-Galactose 1-phosphate <=> D-Glucose 1-phosphate + UDP-alpha-D-galactose (R00955, EC 2.7.7.12). Catalysed by UDPglucose--hexose-1-phosphate uridylyltransferase: LV716_13920.
4) UDP-alpha-D-galactose <=> UDP-glucose. UDP-glucose <=> UDP-alpha-D-galactose (R00291, EC 5.1.3.2). Catalysed by UDP-glucose 4-epimerase: galE (LV716_04410).

## Leucine biosynthesis, 2-oxoisovalerate => 2-oxoisocaproate (module M00432, complete in this genome)
1) 3-Methyl-2-oxobutanoic acid + Acetyl-CoA <=> alpha-Isopropylmalate. alpha-Isopropylmalate + CoA <=> Acetyl-CoA + 3-Methyl-2-oxobutanoic acid + H2O (R01213, EC 2.3.3.13). Catalysed by 2-isopropylmalate synthase: LV716_15445.
2) alpha-Isopropylmalate => (2R,3S)-3-Isopropylmalate. alpha-Isopropylmalate <=> 2-Isopropylmaleate + H2O (R03968, EC 4.2.1.33). Catalysed by 3-isopropylmalate/(R)-2-methylmalate dehydratase large subunit: leuC; 3-isopropylmalate/(R)-2-methylmalate dehydratase small subunit: leuD. Then: (2R,3S)-3-Isopropylmalate <=> 2-Isopropylmaleate + H2O (R04001, EC 4.2.1.33). Catalysed by 3-isopropylmalate/(R)-2-methylmalate dehydratase large subunit: leuC; 3-isopropylmalate/(R)-2-methylmalate dehydratase small subunit: leuD.
3) (2R,3S)-3-Isopropylmalate <=> 4-Methyl-2-oxopentanoate. (2R,3S)-3-Isopropylmalate + NAD+ <=> (2S)-2-Isopropyl-3-oxosuccinate + NADH + H+ (R04426, EC 1.1.1.85). Catalysed by 3-isopropylmalate dehydrogenase: leuB. Then: 4-Methyl-2-oxopentanoate + CO2 <=> (2S)-2-Isopropyl-3-oxosuccinate (R01652). Non-enzymatic.

## Fatty acid biosynthesis, initiation (module M00082, complete in this genome)
1) Acetyl-CoA <=> Malonyl-CoA. ATP + Acetyl-CoA + HCO3- <=> ADP + Orthophosphate + Malonyl-CoA (R00742, EC 6.4.1.2). Catalysed by acetyl-CoA carboxylase, biotin carboxylase subunit: accC (LV716_08010); acetyl-CoA carboxylase carboxyl transferase subunit alpha: LV716_01095; acetyl-CoA carboxylase carboxyl transferase subunit beta: accD (LV716_02910); acetyl-CoA carboxylase biotin carboxyl carrier protein: accB (LV716_08005).
2) Malonyl-CoA <=> Malonyl-[acyl-carrier protein]. Malonyl-CoA + Acyl-carrier protein <=> CoA + Malonyl-[acyl-carrier protein] (R01626, EC 2.3.1.39). Catalysed by [acyl-carrier-protein] S-malonyltransferase: fabD (LV716_03890).
3) From the substrate of step 1: Acetyl-CoA <=> Acetyl-[acyl-carrier protein]. Reaction R01624. No gene is listed for this step.
4) Acetyl-[acyl-carrier protein] + Malonyl-[acyl-carrier protein] <=> Acetoacetyl-[acp]. Reaction R04355 (LV716_16225, fabF), as in step 1 of module M00083.
* Alternative to steps 3-4: Acetyl-CoA + Malonyl-[acyl-carrier protein] <=> Acetoacetyl-[acp]. Acetyl-CoA + Malonyl-[acyl-carrier protein] <=> Acetoacetyl-[acp] + CoA + CO2 (R10707, EC 2.3.1.180). Catalysed by 3-oxoacyl-[acyl-carrier-protein] synthase III: LV716_01920, LV716_08000, LV716_11560.

## dTDP-L-Rha biosynthesis, Glc-1P => dTDP-L-Rha (module M00793, complete in this genome)
1) D-Glucose 1-phosphate <=> dTDP-glucose. dTTP + D-Glucose 1-phosphate <=> Diphosphate + dTDP-glucose (R02328, EC 2.7.7.24). Catalysed by glucose-1-phosphate thymidylyltransferase: LV716_02380, rfbA (LV716_04685), LV716_07210.
2) dTDP-glucose <=> dTDP-4-oxo-6-deoxy-D-glucose. dTDP-glucose <=> dTDP-4-oxo-6-deoxy-D-glucose + H2O (R06513, EC 4.2.1.46). Catalysed by dTDP-glucose 4,6-dehydratase: rfbB (LV716_04690), LV716_07440.
3) dTDP-4-oxo-6-deoxy-D-glucose <=> dTDP-4-dehydro-beta-L-rhamnose (R06514, EC 5.1.3.13). Catalysed by dTDP-4-dehydrorhamnose 3,5-epimerase: rfbC (LV716_04680).
4) dTDP-4-dehydro-beta-L-rhamnose <=> dTDP-L-rhamnose. dTDP-L-rhamnose + NADP+ <=> dTDP-4-dehydro-beta-L-rhamnose + NADPH + H+ (R02777, EC 1.1.1.133). Catalysed by dTDP-4-dehydrorhamnose reductase: rfbD (LV716_04675).

## Lipoic acid biosynthesis, plants and bacteria, octanoyl-ACP => dihydrolipoyl-E2/H (module M00881, complete in this genome)
1) Octanoyl-[acp] <=> [Lipoyl-carrier protein E2]-N6-octanoyl-L-lysine. Octanoyl-[acp] + Lipoyl-carrier protein E2 <=> [Lipoyl-carrier protein E2]-N6-octanoyl-L-lysine + Acyl-carrier protein (R12427, EC 2.3.1.181). Catalysed by lipoyl(octanoyl) transferase: lipB (LV716_11295).
2) [Lipoyl-carrier protein E2]-N6-octanoyl-L-lysine <=> Enzyme N6-(dihydrolipoyl)lysine. [Lipoyl-carrier protein E2]-N6-octanoyl-L-lysine + [Fe-S] cluster scaffold protein carrying a [4Fe-4S]2+ cluster + 2 S-Adenosyl-L-methionine + 2 Reduced [2Fe-2S] ferredoxin + 8 H+ <=> Enzyme N6-(dihydrolipoyl)lysine + [Fe-S] cluster scaffold protein + 2 Hydrogen sulfide + 4 Fe2+ + 2 L-Methionine + 2 5'-Deoxyadenosine + 2 Oxidized [2Fe-2S] ferredoxin (R12423, EC 2.8.1.8). Catalysed by lipoyl synthase: lipA (LV716_02455).
3) From the substrate of step 1: Octanoyl-[acp] <=> [Glycine cleavage system H]-N6-octanoyl-L-lysine. Octanoyl-[acp] + Glycine cleavage system H <=> [Glycine cleavage system H]-N6-octanoyl-L-lysine + Acyl-carrier protein (R12428, EC 2.3.1.181). Catalysed by lipoyl(octanoyl) transferase: lipB.
4) [Glycine cleavage system H]-N6-octanoyl-L-lysine <=> Dihydrolipoylprotein. [Glycine cleavage system H]-N6-octanoyl-L-lysine + [Fe-S] cluster scaffold protein carrying a [4Fe-4S]2+ cluster + 2 S-Adenosyl-L-methionine + 2 Reduced [2Fe-2S] ferredoxin + 8 H+ <=> Dihydrolipoylprotein + [Fe-S] cluster scaffold protein + 2 Hydrogen sulfide + 4 Fe2+ + 2 L-Methionine + 2 5'-Deoxyadenosine + 2 Oxidized [2Fe-2S] ferredoxin (R12424, EC 2.8.1.8). Catalysed by lipoyl synthase: lipA.

## Proline metabolism (module M00972, complete in this genome)
1) L-Ornithine <=> L-Glutamate 5-semialdehyde. L-Ornithine + 2-Oxoglutarate <=> L-Glutamate 5-semialdehyde + L-Glutamate (R00667, EC 2.6.1.13). Catalysed by ornithine--oxo-acid transaminase: rocD (LV716_00960).
2) L-Glutamate 5-semialdehyde <=> (S)-1-Pyrroline-5-carboxylate. L-Glutamate 5-semialdehyde <=> (S)-1-Pyrroline-5-carboxylate + H2O (R03314). Non-enzymatic.
3) (S)-1-Pyrroline-5-carboxylate <=> L-Proline. L-Proline + NAD+ <=> (S)-1-Pyrroline-5-carboxylate + NADH + H+ (R01248, EC 1.5.1.2). Catalysed by pyrroline-5-carboxylate reductase: proC (LV716_10295). Alternatively: L-Proline + NADP+ <=> (S)-1-Pyrroline-5-carboxylate + NADPH + H+ (R01251, EC 1.5.1.2). Catalysed by pyrroline-5-carboxylate reductase: proC.
4) L-Proline <=> (S)-1-Pyrroline-5-carboxylate. L-Proline + Quinone <=> (S)-1-Pyrroline-5-carboxylate + Hydroquinone (R01253, EC 1.5.5.2). Catalysed by proline dehydrogenase: LV716_16970.

## Zeaxanthin biosynthesis, lycopene => beta-carotene => zeaxanthin (module M01045, complete in this genome)
1) Lycopene <=> gamma-Carotene (R05341, EC 5.5.1.19). Catalysed by lycopene beta-cyclase: LV716_06445.
2) gamma-Carotene <=> beta-Carotene (R03824, EC 5.5.1.19). Catalysed by lycopene beta-cyclase: LV716_06445.
3) beta-Carotene => beta-Cryptoxanthin. beta-Carotene + 2 Reduced ferredoxin + H+ + Oxygen <=> beta-Cryptoxanthin + 2 Oxidized ferredoxin + H2O (R07558, EC 1.14.15.24). Catalysed by beta-carotene 3-hydroxylase: LV716_01730.
4) beta-Cryptoxanthin => Zeaxanthin. beta-Cryptoxanthin + 2 Reduced ferredoxin + H+ + Oxygen <=> Zeaxanthin + 2 Oxidized ferredoxin + H2O (R07559, EC 1.14.15.24). Catalysed by beta-carotene 3-hydroxylase: LV716_01730.

## C10-C20 isoprenoid biosynthesis, bacteria (module M00364, complete in this genome)
1) Dimethylallyl diphosphate + Isopentenyl diphosphate <=> Geranyl diphosphate. Dimethylallyl diphosphate + Isopentenyl diphosphate <=> Diphosphate + Geranyl diphosphate (R01658, EC 2.5.1.1). Catalysed by farnesyl diphosphate synthase: LV716_01285; geranylgeranyl diphosphate synthase, type II: LV716_06450.
2) Geranyl diphosphate + Isopentenyl diphosphate <=> trans,trans-Farnesyl diphosphate. Geranyl diphosphate + Isopentenyl diphosphate <=> Diphosphate + trans,trans-Farnesyl diphosphate (R02003, EC 2.5.1.10). Catalysed by farnesyl diphosphate synthase: LV716_01285; geranylgeranyl diphosphate synthase, type II: LV716_06450.
3) trans,trans-Farnesyl diphosphate + Isopentenyl diphosphate <=> Geranylgeranyl diphosphate. trans,trans-Farnesyl diphosphate + Isopentenyl diphosphate <=> Diphosphate + Geranylgeranyl diphosphate (R02061, EC 2.5.1.29). Catalysed by geranylgeranyl diphosphate synthase, type II: LV716_06450.

## Phosphatidylethanolamine (PE) biosynthesis, PA => PS => PE (module M00093, complete in this genome)
1) Phosphatidate <=> CDP-diacylglycerol. CTP + Phosphatidate <=> Diphosphate + CDP-diacylglycerol (R01799, EC 2.7.7.41). Catalysed by phosphatidate cytidylyltransferase: LV716_02360.
2) CDP-diacylglycerol <=> Phosphatidylserine. CDP-diacylglycerol + L-Serine <=> CMP + Phosphatidylserine (R01800, EC 2.7.8.8). Catalysed by CDP-diacylglycerol---serine O-phosphatidyltransferase: LV716_13320.
3) Phosphatidylserine <=> Phosphatidylethanolamine. Phosphatidylserine <=> Phosphatidylethanolamine + CO2 (R02055, EC 4.1.1.65). Catalysed by phosphatidylserine decarboxylase: LV716_02365.

## CAM (Crassulacean acid metabolism), light (module M00169, complete in this genome)
1) (S)-Malate <=> Pyruvate + CO2. (S)-Malate + NADP+ <=> Pyruvate + CO2 + NADPH + H+ (R00216, EC 1.1.1.40). Catalysed by malate dehydrogenase (oxaloacetate-decarboxylating)(NADP+): LV716_04055.
2) Pyruvate <=> Phosphoenolpyruvate. ATP + Pyruvate + Orthophosphate <=> AMP + Phosphoenolpyruvate + Diphosphate (R00206, EC 2.7.9.1). Catalysed by pyruvate, orthophosphate dikinase: ppdK (LV716_16305).

## UDP-GlcA/GalA biosynthesis, UDP-Glc => UDP-GlcA => UDP-GalA (module M00999, complete in this genome)
1) UDP-glucose <=> UDP-glucuronate. UDP-glucose + H2O + 2 NAD+ <=> UDP-glucuronate + 2 NADH + 2 H+ (R00286, EC 1.1.1.22). Catalysed by UDPglucose 6-dehydrogenase: LV716_04735, LV716_17910.
2) UDP-glucuronate <=> UDP-D-galacturonate (R01385, EC 5.1.3.6). Catalysed by UDP-glucuronate 4-epimerase: LV716_17905.

## UDP-ManNAcA biosynthesis, UDP-GlcNAc => UDP-ManNAcA (module M01014, complete in this genome)
1) UDP-N-acetyl-alpha-D-glucosamine <=> UDP-N-acetyl-D-mannosamine (R00420, EC 5.1.3.14). Catalysed by UDP-N-acetylglucosamine 2-epimerase (non-hydrolysing): wecB (LV716_07510).
2) UDP-N-acetyl-D-mannosamine <=> UDP-N-acetyl-D-mannosaminouronate. UDP-N-acetyl-D-mannosamine + 2 NAD+ + H2O <=> UDP-N-acetyl-D-mannosaminouronate + 2 NADH + 2 H+ (R03317, EC 1.1.1.336). Catalysed by UDP-N-acetyl-D-mannosaminuronic acid dehydrogenase: wecC (LV716_07505).

## beta-Oxidation (module M00087, partly present)
1) Palmitoyl-CoA <=> trans-Hexadec-2-enoyl-CoA. Palmitoyl-CoA + FAD <=> trans-Hexadec-2-enoyl-CoA + FADH2 (R01279, EC 1.3.3.6). Catalysed by acyl-CoA oxidase: LV716_04090.
2) trans-Hexadec-2-enoyl-CoA <=> (S)-3-Hydroxyhexadecanoyl-CoA. Reaction R04738. No gene is listed for this step.
3) (S)-3-Hydroxyhexadecanoyl-CoA <=> 3-Oxopalmitoyl-CoA. (S)-3-Hydroxyhexadecanoyl-CoA + NAD+ <=> 3-Oxopalmitoyl-CoA + NADH + H+ (R04737, EC 1.1.1.35). Catalysed by 3-hydroxyacyl-CoA dehydrogenase: LV716_14635.
4) 3-Oxopalmitoyl-CoA <=> Tetradecanoyl-CoA + Acetyl-CoA. Tetradecanoyl-CoA + Acetyl-CoA <=> CoA + 3-Oxopalmitoyl-CoA (R03991, EC 2.3.1.16). Catalysed by acetyl-CoA acyltransferase: LV716_14625.
5) Tetradecanoyl-CoA <=> trans-Tetradec-2-enoyl-CoA. Tetradecanoyl-CoA + FAD <=> trans-Tetradec-2-enoyl-CoA + FADH2 (R03990, EC 1.3.3.6). Catalysed by acyl-CoA oxidase: LV716_04090.
6) trans-Tetradec-2-enoyl-CoA <=> (S)-3-Hydroxytetradecanoyl-CoA. Reaction R04740. No gene is listed for this step.
7) (S)-3-Hydroxytetradecanoyl-CoA <=> 3-Oxotetradecanoyl-CoA. (S)-3-Hydroxytetradecanoyl-CoA + NAD+ <=> 3-Oxotetradecanoyl-CoA + NADH (R04739, EC 1.1.1.35). Catalysed by 3-hydroxyacyl-CoA dehydrogenase: LV716_14635.
8) 3-Oxotetradecanoyl-CoA <=> Lauroyl-CoA + Acetyl-CoA. Lauroyl-CoA + Acetyl-CoA <=> CoA + 3-Oxotetradecanoyl-CoA (R03858, EC 2.3.1.16). Catalysed by acetyl-CoA acyltransferase: LV716_14625.
9) Lauroyl-CoA <=> 2-trans-Dodecenoyl-CoA. Lauroyl-CoA + FAD <=> 2-trans-Dodecenoyl-CoA + FADH2 (R03857, EC 1.3.3.6). Catalysed by acyl-CoA oxidase: LV716_04090.
10) 2-trans-Dodecenoyl-CoA <=> (S)-3-Hydroxydodecanoyl-CoA. Reaction R04170. No gene is listed for this step.
11) (S)-3-Hydroxydodecanoyl-CoA <=> 3-Oxododecanoyl-CoA. (S)-3-Hydroxydodecanoyl-CoA + NAD+ <=> 3-Oxododecanoyl-CoA + NADH + H+ (R04741, EC 1.1.1.35). Catalysed by 3-hydroxyacyl-CoA dehydrogenase: LV716_14635.
12) 3-Oxododecanoyl-CoA <=> Decanoyl-CoA + Acetyl-CoA. Decanoyl-CoA + Acetyl-CoA <=> CoA + 3-Oxododecanoyl-CoA (R04742, EC 2.3.1.16). Catalysed by acetyl-CoA acyltransferase: LV716_14625.
13) Decanoyl-CoA <=> trans-Dec-2-enoyl-CoA. Decanoyl-CoA + FAD <=> trans-Dec-2-enoyl-CoA + FADH2 (R04754, EC 1.3.3.6). Catalysed by acyl-CoA oxidase: LV716_04090.
14) trans-Dec-2-enoyl-CoA <=> (S)-Hydroxydecanoyl-CoA. Reaction R04744. No gene is listed for this step.
15) (S)-Hydroxydecanoyl-CoA <=> 3-Oxodecanoyl-CoA. (S)-Hydroxydecanoyl-CoA + NAD+ <=> 3-Oxodecanoyl-CoA + NADH + H+ (R04743, EC 1.1.1.35). Catalysed by 3-hydroxyacyl-CoA dehydrogenase: LV716_14635.
16) 3-Oxodecanoyl-CoA <=> Octanoyl-CoA + Acetyl-CoA. Octanoyl-CoA + Acetyl-CoA <=> CoA + 3-Oxodecanoyl-CoA (R03778, EC 2.3.1.16). Catalysed by acetyl-CoA acyltransferase: LV716_14625.
17) Octanoyl-CoA <=> trans-Oct-2-enoyl-CoA. Octanoyl-CoA + FAD <=> trans-Oct-2-enoyl-CoA + FADH2 (R03777, EC 1.3.3.6). Catalysed by acyl-CoA oxidase: LV716_04090.
18) trans-Oct-2-enoyl-CoA <=> (S)-3-Hydroxyoctanoyl-CoA. Reaction R04746. No gene is listed for this step.
19) (S)-3-Hydroxyoctanoyl-CoA <=> 3-Oxooctanoyl-CoA. (S)-3-Hydroxyoctanoyl-CoA + NAD+ <=> 3-Oxooctanoyl-CoA + NADH + H+ (R04745, EC 1.1.1.35). Catalysed by 3-hydroxyacyl-CoA dehydrogenase: LV716_14635.
20) 3-Oxooctanoyl-CoA <=> Hexanoyl-CoA + Acetyl-CoA. Hexanoyl-CoA + Acetyl-CoA <=> CoA + 3-Oxooctanoyl-CoA (R04747, EC 2.3.1.16). Catalysed by acetyl-CoA acyltransferase: LV716_14625.
21) Hexanoyl-CoA <=> trans-Hex-2-enoyl-CoA. Hexanoyl-CoA + FAD <=> trans-Hex-2-enoyl-CoA + FADH2 (R04751, EC 1.3.3.6). Catalysed by acyl-CoA oxidase: LV716_04090.
22) trans-Hex-2-enoyl-CoA <=> (S)-Hydroxyhexanoyl-CoA. Reaction R04749. No gene is listed for this step.
23) (S)-Hydroxyhexanoyl-CoA <=> 3-Oxohexanoyl-CoA. (S)-Hydroxyhexanoyl-CoA + NAD+ <=> 3-Oxohexanoyl-CoA + NADH + H+ (R04748, EC 1.1.1.35). Catalysed by 3-hydroxyacyl-CoA dehydrogenase: LV716_14635.
24) 3-Oxohexanoyl-CoA <=> Butanoyl-CoA + Acetyl-CoA. Acetyl-CoA + Butanoyl-CoA <=> CoA + 3-Oxohexanoyl-CoA (R01177, EC 2.3.1.16, 2.3.1.9). Catalysed by acetyl-CoA C-acetyltransferase: LV716_00305; acetyl-CoA acyltransferase: LV716_14625.
25) Butanoyl-CoA <=> Crotonoyl-CoA. Butanoyl-CoA + FAD <=> FADH2 + Crotonoyl-CoA (R01175, EC 1.3.3.6). Catalysed by acyl-CoA oxidase: LV716_04090.
26) Crotonoyl-CoA <=> (S)-3-Hydroxybutanoyl-CoA. (S)-3-Hydroxybutanoyl-CoA <=> Crotonoyl-CoA + H2O (R03026, EC 4.2.1.150). Catalysed by short-chain-enoyl-CoA hydratase: LV716_06735.
27) (S)-3-Hydroxybutanoyl-CoA <=> Acetoacetyl-CoA. (S)-3-Hydroxybutanoyl-CoA + NAD+ <=> Acetoacetyl-CoA + NADH + H+ (R01975, EC 1.1.1.35). Catalysed by 3-hydroxyacyl-CoA dehydrogenase: LV716_14635.
28) Acetoacetyl-CoA <=> Acetyl-CoA. 2 Acetyl-CoA <=> CoA + Acetoacetyl-CoA (R00238, EC 2.3.1.16, 2.3.1.9). Catalysed by acetyl-CoA C-acetyltransferase: LV716_00305; acetyl-CoA acyltransferase: LV716_14625.

## Tetrahydrofolate biosynthesis, GTP => THF (module M00126, partly present)
1) GTP <=> Formamidopyrimidine nucleoside triphosphate. GTP + H2O <=> Formamidopyrimidine nucleoside triphosphate (R00428, EC 3.5.4.16). Catalysed by GTP cyclohydrolase IA: folE (LV716_00005), folE (LV716_12355), folE (LV716_17090).
2) Formamidopyrimidine nucleoside triphosphate <=> 2,5-Diaminopyrimidine nucleoside triphosphate. Formamidopyrimidine nucleoside triphosphate + H2O <=> 2,5-Diaminopyrimidine nucleoside triphosphate + Formate (R05046, EC 3.5.4.16). Catalysed by GTP cyclohydrolase IA: folE.
